Carnobacterium_maltaromaticum_A42_bc86__testmultiplegenomes.RAST.fbamodel (TheMEMOLab/SalmonMicrobialGenomeAtlas_SMGA): Pyrimidine metabolism
Organism: Carnobacterium maltaromaticum
63 reactions and 56 genes.
The model file names no subsystems; reactions are grouped by the subsystem or pathway that their identifiers have in BiGG, VMH, KEGG or MetaCyc, so a group may be only a fragment of its pathway.

1. ATP:CMP phosphotransferase, EC 2.7.4.14, 2.7.4.25
   ATP + CMP + H+ <=> ADP + CDP  (cytosol_0)
   Genes: Carnobacterium_maltaromaticum_A42_bc86__testmultiplegenomes.RAST.CDS.1974

2. 2'-Deoxycytidine diphosphate:oxidized-thioredoxin 2'-oxidoreductase, EC 1.17.4.1
   CDP + trdrd => H2O + dCDP + trdox  (cytosol_0)
   Genes: Carnobacterium_maltaromaticum_A42_bc86__testmultiplegenomes.RAST.CDS.4222 and Carnobacterium_maltaromaticum_A42_bc86__testmultiplegenomes.RAST.CDS.4219 and (Carnobacterium_maltaromaticum_A42_bc86__testmultiplegenomes.RAST.CDS.4221 or Carnobacterium_maltaromaticum_A42_bc86__testmultiplegenomes.RAST.CDS.4220)

3. ATP dCMP phosphotransferase, EC 2.7.4.14, 2.7.4.25
   ATP + H+ + dCMP <=> ADP + dCDP  (cytosol_0)
   Genes: Carnobacterium_maltaromaticum_A42_bc86__testmultiplegenomes.RAST.CDS.1974

4. dCTP:cytidine 5'-phosphotransferase, EC 2.7.1.48
   dCTP + Cytidine <=> CMP + H+ + dCDP  (cytosol_0)
   Genes: Carnobacterium_maltaromaticum_A42_bc86__testmultiplegenomes.RAST.CDS.1707

5. dCTP:uridine 5'-phosphotransferase, EC 2.7.1.48
   Uridine + dCTP <=> H+ + UMP + dCDP  (cytosol_0)
   Genes: Carnobacterium_maltaromaticum_A42_bc86__testmultiplegenomes.RAST.CDS.1707

6. dATP:uridine 5'-phosphotransferase, EC 2.7.1.48
   dATP + Uridine <=> H+ + UMP + dADP  (cytosol_0)
   Genes: Carnobacterium_maltaromaticum_A42_bc86__testmultiplegenomes.RAST.CDS.1707

7. Uridine 5'-monophosphate phosphohydrolase, EC 3.1.3.5
   H2O + UMP => Phosphate + Uridine  (cytosol_0)
   Genes: Carnobacterium_maltaromaticum_A42_bc86__testmultiplegenomes.RAST.CDS.4449 or Carnobacterium_maltaromaticum_A42_bc86__testmultiplegenomes.RAST.CDS.236 or Carnobacterium_maltaromaticum_A42_bc86__testmultiplegenomes.RAST.CDS.235 or Carnobacterium_maltaromaticum_A42_bc86__testmultiplegenomes.RAST.CDS.4450 or Carnobacterium_maltaromaticum_A42_bc86__testmultiplegenomes.RAST.CDS.234 or Carnobacterium_maltaromaticum_A42_bc86__testmultiplegenomes.RAST.CDS.237

8. dTTP:uridine 5'-phosphotransferase, EC 2.7.1.48
   Uridine + TTP => H+ + UMP + dTDP  (cytosol_0)
   Genes: Carnobacterium_maltaromaticum_A42_bc86__testmultiplegenomes.RAST.CDS.1707

9. dGTP:uridine 5'-phosphotransferase, EC 2.7.1.48
   dGTP + Uridine <=> H+ + UMP + dGDP  (cytosol_0)
   Genes: Carnobacterium_maltaromaticum_A42_bc86__testmultiplegenomes.RAST.CDS.1707

10. ATP UMP phosphotransferase, EC 2.7.4.14, 2.7.4.22, 2.7.4.4
   ATP + H+ + UMP <=> ADP + UDP  (cytosol_0)
   Genes: Carnobacterium_maltaromaticum_A42_bc86__testmultiplegenomes.RAST.CDS.2436

11. dUTP:uridine 5'-phosphotransferase, EC 2.7.1.48
   Uridine + dUTP <=> H+ + UMP + dUDP  (cytosol_0)
   Genes: Carnobacterium_maltaromaticum_A42_bc86__testmultiplegenomes.RAST.CDS.1707

12. ITP:uridine 5'-phosphotransferase, EC 2.7.1.48
   ITP + Uridine <=> H+ + IDP + UMP  (cytosol_0)
   Genes: Carnobacterium_maltaromaticum_A42_bc86__testmultiplegenomes.RAST.CDS.1707

13. ITP:cytidine 5'-phosphotransferase, EC 2.7.1.48
   ITP + Cytidine <=> CMP + H+ + IDP  (cytosol_0)
   Genes: Carnobacterium_maltaromaticum_A42_bc86__testmultiplegenomes.RAST.CDS.1707

14. dUTP:cytidine 5'-phosphotransferase, EC 2.7.1.48
   dUTP + Cytidine <=> CMP + H+ + dUDP  (cytosol_0)
   Genes: Carnobacterium_maltaromaticum_A42_bc86__testmultiplegenomes.RAST.CDS.1707

15. ATP dUMP phosphotransferase, EC 2.7.4.4, 2.7.4.9
   ATP + H+ + dUMP <=> ADP + dUDP  (cytosol_0)
   Genes: Carnobacterium_maltaromaticum_A42_bc86__testmultiplegenomes.RAST.CDS.4191 or Carnobacterium_maltaromaticum_A42_bc86__testmultiplegenomes.RAST.CDS.4189 or Carnobacterium_maltaromaticum_A42_bc86__testmultiplegenomes.RAST.CDS.4190

16. dGTP:cytidine 5'-phosphotransferase, EC 2.7.1.48
   dGTP + Cytidine <=> CMP + H+ + dGDP  (cytosol_0)
   Genes: Carnobacterium_maltaromaticum_A42_bc86__testmultiplegenomes.RAST.CDS.1707

17. ATP:dTMP phosphotransferase, EC 2.7.4.12, 2.7.4.13, 2.7.4.9
   ATP + H+ + dTMP <=> ADP + dTDP  (cytosol_0)
   Genes: Carnobacterium_maltaromaticum_A42_bc86__testmultiplegenomes.RAST.CDS.4189 or Carnobacterium_maltaromaticum_A42_bc86__testmultiplegenomes.RAST.CDS.4190 or Carnobacterium_maltaromaticum_A42_bc86__testmultiplegenomes.RAST.CDS.4191

18. ATP dTDP phosphotransferase, EC 2.7.4.6
   ATP + dTDP => ADP + TTP  (cytosol_0)
   Genes: unknown gene

19. dTTP:cytidine 5'-phosphotransferase, EC 2.7.1.48
   TTP + Cytidine => CMP + H+ + dTDP  (cytosol_0)
   Genes: Carnobacterium_maltaromaticum_A42_bc86__testmultiplegenomes.RAST.CDS.1707

20. UTP:uridine 5'-phosphotransferase, EC 2.7.1.48
   UTP + Uridine => UDP + H+ + UMP  (cytosol_0)
   Genes: Carnobacterium_maltaromaticum_A42_bc86__testmultiplegenomes.RAST.CDS.1707

21. Uridine ribohydrolase, EC 3.2.2.3, 3.2.2.8
   H2O + Uridine <=> Uracil + D-Ribose  (cytosol_0)
   Genes: Carnobacterium_maltaromaticum_A42_bc86__testmultiplegenomes.RAST.CDS.1658 or Carnobacterium_maltaromaticum_A42_bc86__testmultiplegenomes.RAST.CDS.1657

22. UMP diphosphate phospho alpha D ribosyltransferase, EC 2.4.2.9
   Uracil + PRPP => PPi + H+ + UMP  (cytosol_0)
   Genes: (Carnobacterium_maltaromaticum_A42_bc86__testmultiplegenomes.RAST.CDS.2175 or Carnobacterium_maltaromaticum_A42_bc86__testmultiplegenomes.RAST.CDS.2176) and Carnobacterium_maltaromaticum_A42_bc86__testmultiplegenomes.RAST.CDS.1043

23. Uridine phosphate alpha D ribosyltransferase, EC 2.4.2.2, 2.4.2.3
   Phosphate + Uridine <=> Uracil + Ribose 1-phosphate  (cytosol_0)
   Genes: Carnobacterium_maltaromaticum_A42_bc86__testmultiplegenomes.RAST.CDS.3478 or Carnobacterium_maltaromaticum_A42_bc86__testmultiplegenomes.RAST.CDS.3479

24. deoxyuridine:orthophosphate 2-deoxy-D-ribosyltransferase, EC 2.4.2.1, 2.4.2.23, 2.4.2.3
   Phosphate + Deoxyuridine <=> Uracil + deoxyribose-1-phosphate  (cytosol_0)
   Genes: (Carnobacterium_maltaromaticum_A42_bc86__testmultiplegenomes.RAST.CDS.2045 or Carnobacterium_maltaromaticum_A42_bc86__testmultiplegenomes.RAST.CDS.1958 or Carnobacterium_maltaromaticum_A42_bc86__testmultiplegenomes.RAST.CDS.3464) or (Carnobacterium_maltaromaticum_A42_bc86__testmultiplegenomes.RAST.CDS.3478 or Carnobacterium_maltaromaticum_A42_bc86__testmultiplegenomes.RAST.CDS.3479)

25. thymidine phosphate deoxy alpha D ribosyltransferase, EC 2.4.2.2, 2.4.2.4
   Phosphate + Thymidine <=> Thymine + deoxyribose-1-phosphate  (cytosol_0)
   Genes: Carnobacterium_maltaromaticum_A42_bc86__testmultiplegenomes.RAST.CDS.3479 or Carnobacterium_maltaromaticum_A42_bc86__testmultiplegenomes.RAST.CDS.3478

26. Cytidine:orthophosphate alpha-D-ribosyltransferase, EC 2.4.2.2
   Phosphate + Cytidine <=> Cytosine + Ribose 1-phosphate  (cytosol_0)
   Genes: Carnobacterium_maltaromaticum_A42_bc86__testmultiplegenomes.RAST.CDS.3478 or Carnobacterium_maltaromaticum_A42_bc86__testmultiplegenomes.RAST.CDS.3479

27. Cytosine aminohydrolase, EC 3.5.4.1
   H2O + H+ + Cytosine => NH3 + Uracil  (cytosol_0)
   Genes: Carnobacterium_maltaromaticum_A42_bc86__testmultiplegenomes.RAST.CDS.619 or Carnobacterium_maltaromaticum_A42_bc86__testmultiplegenomes.RAST.CDS.1840 or Carnobacterium_maltaromaticum_A42_bc86__testmultiplegenomes.RAST.CDS.2402

28. Cytidine ribohydrolase, EC 3.2.2.3, 3.2.2.8
   H2O + Cytidine <=> D-Ribose + Cytosine  (cytosol_0)
   Genes: Carnobacterium_maltaromaticum_A42_bc86__testmultiplegenomes.RAST.CDS.1657 or Carnobacterium_maltaromaticum_A42_bc86__testmultiplegenomes.RAST.CDS.1658

29. GTP:uridine 5'-phosphotransferase, EC 2.7.1.48
   GTP + Uridine => GDP + H+ + UMP  (cytosol_0)
   Genes: Carnobacterium_maltaromaticum_A42_bc86__testmultiplegenomes.RAST.CDS.1707

30. ATP:uridine 5'-phosphotransferase, EC 2.7.1.48
   ATP + Uridine => ADP + H+ + UMP  (cytosol_0)
   Genes: Carnobacterium_maltaromaticum_A42_bc86__testmultiplegenomes.RAST.CDS.1707

31. dATP:cytidine 5'-phosphotransferase, EC 2.7.1.48
   dATP + Cytidine <=> CMP + H+ + dADP  (cytosol_0)
   Genes: Carnobacterium_maltaromaticum_A42_bc86__testmultiplegenomes.RAST.CDS.1707

32. NADPH oxidized thioredoxin oxidoreductase, EC 1.6.4.5, 1.8.1.9
   NADPH + H+ + trdox <=> NADP + trdrd  (cytosol_0)
   Genes: Carnobacterium_maltaromaticum_A42_bc86__testmultiplegenomes.RAST.CDS.1332 or Carnobacterium_maltaromaticum_A42_bc86__testmultiplegenomes.RAST.CDS.3311 or Carnobacterium_maltaromaticum_A42_bc86__testmultiplegenomes.RAST.CDS.2156

33. 2 Deoxyuridine 5 triphosphate oxydized thioredoxin 2 oxidoreductase, EC 1.17.4.2
   CTP + trdrd => H2O + dCTP + trdox  (cytosol_0)
   Genes: Carnobacterium_maltaromaticum_A42_bc86__testmultiplegenomes.RAST.CDS.1489

34. 2 Deoxyuridine 5 triphosphate oxydized thioredoxin 2 oxidoreductase, EC 1.17.4.2
   UTP + trdrd => H2O + dUTP + trdox  (cytosol_0)
   Genes: Carnobacterium_maltaromaticum_A42_bc86__testmultiplegenomes.RAST.CDS.1489

35. dUTP nucleotidohydrolase, EC 3.6.1.19, 3.6.1.23
   H2O + dUTP => PPi + 2 H+ + dUMP  (cytosol_0)
   Genes: Carnobacterium_maltaromaticum_A42_bc86__testmultiplegenomes.RAST.CDS.417

36. 2 Deoxyuridine 5 monophosphate phosphohydrolase, EC 3.1.3.5
   H2O + dUMP => Phosphate + Deoxyuridine  (cytosol_0)
   Genes: Carnobacterium_maltaromaticum_A42_bc86__testmultiplegenomes.RAST.CDS.235 or Carnobacterium_maltaromaticum_A42_bc86__testmultiplegenomes.RAST.CDS.4450 or Carnobacterium_maltaromaticum_A42_bc86__testmultiplegenomes.RAST.CDS.236 or Carnobacterium_maltaromaticum_A42_bc86__testmultiplegenomes.RAST.CDS.4449 or Carnobacterium_maltaromaticum_A42_bc86__testmultiplegenomes.RAST.CDS.237 or Carnobacterium_maltaromaticum_A42_bc86__testmultiplegenomes.RAST.CDS.234

37. ATP:deoxyuridine 5'-phosphotransferase, EC 2.7.1.21
   ATP + Deoxyuridine => ADP + H+ + dUMP  (cytosol_0)
   Genes: Carnobacterium_maltaromaticum_A42_bc86__testmultiplegenomes.RAST.CDS.1037

38. 5,10-Methylenetetrahydrofolate:dUMP C-methyltransferase, EC 2.1.1.45
   5-10-Methylenetetrahydrofolate + dUMP => dTMP + Dihydrofolate  (cytosol_0)
   Genes: Carnobacterium_maltaromaticum_A42_bc86__testmultiplegenomes.RAST.CDS.2032

39. Thymidylate 5'-phosphohydrolase, EC 3.1.3.35, 3.1.3.5
   H2O + dTMP => Phosphate + Thymidine  (cytosol_0)
   Genes: Carnobacterium_maltaromaticum_A42_bc86__testmultiplegenomes.RAST.CDS.237 or Carnobacterium_maltaromaticum_A42_bc86__testmultiplegenomes.RAST.CDS.234 or Carnobacterium_maltaromaticum_A42_bc86__testmultiplegenomes.RAST.CDS.235 or Carnobacterium_maltaromaticum_A42_bc86__testmultiplegenomes.RAST.CDS.4450 or Carnobacterium_maltaromaticum_A42_bc86__testmultiplegenomes.RAST.CDS.236 or Carnobacterium_maltaromaticum_A42_bc86__testmultiplegenomes.RAST.CDS.4449

40. ATP:thymidine 5'-phosphotransferase, EC 2.7.1.21
   ATP + Thymidine => ADP + H+ + dTMP  (cytosol_0)
   Genes: Carnobacterium_maltaromaticum_A42_bc86__testmultiplegenomes.RAST.CDS.1037

41. 2 Deoxyuridine 5 diphosphate oxidized thioredoxin 2 oxidoreductase, EC 1.17.4.1
   UDP + trdrd => H2O + dUDP + trdox  (cytosol_0)
   Genes: (Carnobacterium_maltaromaticum_A42_bc86__testmultiplegenomes.RAST.CDS.4221 or Carnobacterium_maltaromaticum_A42_bc86__testmultiplegenomes.RAST.CDS.4220) and Carnobacterium_maltaromaticum_A42_bc86__testmultiplegenomes.RAST.CDS.4219 and Carnobacterium_maltaromaticum_A42_bc86__testmultiplegenomes.RAST.CDS.4222

42. 2'-Deoxycytidine 5'-monophosphate phosphohydrolase, EC 3.1.3.-, 3.1.3.5
   H2O + dCMP => Phosphate + Deoxycytidine  (cytosol_0)
   Genes: (Carnobacterium_maltaromaticum_A42_bc86__testmultiplegenomes.RAST.CDS.4450 or Carnobacterium_maltaromaticum_A42_bc86__testmultiplegenomes.RAST.CDS.235 or Carnobacterium_maltaromaticum_A42_bc86__testmultiplegenomes.RAST.CDS.4449 or Carnobacterium_maltaromaticum_A42_bc86__testmultiplegenomes.RAST.CDS.236 or Carnobacterium_maltaromaticum_A42_bc86__testmultiplegenomes.RAST.CDS.237 or Carnobacterium_maltaromaticum_A42_bc86__testmultiplegenomes.RAST.CDS.234) or (Carnobacterium_maltaromaticum_A42_bc86__testmultiplegenomes.RAST.CDS.3327 or Carnobacterium_maltaromaticum_A42_bc86__testmultiplegenomes.RAST.CDS.3328)

43. Deoxycytidine aminohydrolase, EC 3.5.4.14, 3.5.4.5
   H2O + H+ + Deoxycytidine => NH3 + Deoxyuridine  (cytosol_0)
   Genes: Carnobacterium_maltaromaticum_A42_bc86__testmultiplegenomes.RAST.CDS.3473 or Carnobacterium_maltaromaticum_A42_bc86__testmultiplegenomes.RAST.CDS.2241

44. dCMP aminohydrolase, EC 3.5.4.12
   H2O + H+ + dCMP => NH3 + dUMP  (cytosol_0)
   Genes: Carnobacterium_maltaromaticum_A42_bc86__testmultiplegenomes.RAST.CDS.1783

45. (S)-Dihydroorotate amidohydrolase, EC 3.5.2.3
   H2O + S-Dihydroorotate <=> H+ + N-Carbamoyl-L-aspartate  (cytosol_0)
   Genes: Carnobacterium_maltaromaticum_A42_bc86__testmultiplegenomes.RAST.CDS.2171

46. 2',3'-Cyclic CMP 3'-nucleotidohydrolase, EC 3.1.4.16
   H2O + 2',3'-Cyclic CMP => H+ + 3'-CMP  (cytosol_0)
   Genes: Carnobacterium_maltaromaticum_A42_bc86__testmultiplegenomes.RAST.CDS.2852 or Carnobacterium_maltaromaticum_A42_bc86__testmultiplegenomes.RAST.CDS.699

47. Cytidine-5'-monophosphate phosphohydrolase, EC 3.1.3.5, 3.1.3.91
   H2O + CMP => Phosphate + Cytidine  (cytosol_0)
   Genes: Carnobacterium_maltaromaticum_A42_bc86__testmultiplegenomes.RAST.CDS.235 or Carnobacterium_maltaromaticum_A42_bc86__testmultiplegenomes.RAST.CDS.4450 or Carnobacterium_maltaromaticum_A42_bc86__testmultiplegenomes.RAST.CDS.236 or Carnobacterium_maltaromaticum_A42_bc86__testmultiplegenomes.RAST.CDS.4449 or Carnobacterium_maltaromaticum_A42_bc86__testmultiplegenomes.RAST.CDS.237 or Carnobacterium_maltaromaticum_A42_bc86__testmultiplegenomes.RAST.CDS.234

48. GTP:cytidine 5'-phosphotransferase, EC 2.7.1.-, 2.7.1.48
   GTP + Cytidine => GDP + CMP + H+  (cytosol_0)
   Genes: Carnobacterium_maltaromaticum_A42_bc86__testmultiplegenomes.RAST.CDS.1707

49. ATP:cytidine 5'-phosphotransferase, EC 2.7.1.-, 2.7.1.213, 2.7.1.48
   ATP + Cytidine => ADP + CMP + H+  (cytosol_0)
   Genes: Carnobacterium_maltaromaticum_A42_bc86__testmultiplegenomes.RAST.CDS.1707

50. UTP:cytidine 5'-phosphotransferase, EC 2.7.1.48
   UTP + Cytidine => UDP + CMP + H+  (cytosol_0)
   Genes: Carnobacterium_maltaromaticum_A42_bc86__testmultiplegenomes.RAST.CDS.1707

51. Cytidine aminohydrolase, EC 3.5.4.5
   H2O + H+ + Cytidine => NH3 + Uridine  (cytosol_0)
   Genes: Carnobacterium_maltaromaticum_A42_bc86__testmultiplegenomes.RAST.CDS.3473 or Carnobacterium_maltaromaticum_A42_bc86__testmultiplegenomes.RAST.CDS.2241

52. 2',3'-Cyclic UMP 3'-nucleotidohydrolase, EC 3.1.4.16
   H2O + 2',3'-Cyclic UMP => H+ + 3'-UMP  (cytosol_0)
   Genes: Carnobacterium_maltaromaticum_A42_bc86__testmultiplegenomes.RAST.CDS.699 or Carnobacterium_maltaromaticum_A42_bc86__testmultiplegenomes.RAST.CDS.2852

53. 5-Methylcytosine aminohydrolase, EC 3.5.4.1
   H2O + H+ + 5-Methylcytosine => NH3 + Thymine  (cytosol_0)
   Genes: Carnobacterium_maltaromaticum_A42_bc86__testmultiplegenomes.RAST.CDS.2402 or Carnobacterium_maltaromaticum_A42_bc86__testmultiplegenomes.RAST.CDS.1840 or Carnobacterium_maltaromaticum_A42_bc86__testmultiplegenomes.RAST.CDS.619

54. hydrogen carbonate L glutamine amido ligase ADP forming carbamate phosphorylating, EC 6.3.5.5
   H2O + 2 ATP + L-Glutamine + H2CO3 => 2 ADP + Phosphate + L-Glutamate + 2 H+ + Carbamoylphosphate  (cytosol_0)
   Genes: Carnobacterium_maltaromaticum_A42_bc86__testmultiplegenomes.RAST.CDS.2169 and Carnobacterium_maltaromaticum_A42_bc86__testmultiplegenomes.RAST.CDS.2170

55. Carbamoyl-phosphate:L-aspartate carbamoyltransferase, EC 2.1.3.2
   L-Aspartate + Carbamoylphosphate => Phosphate + H+ + N-Carbamoyl-L-aspartate  (cytosol_0)
   Genes: Carnobacterium_maltaromaticum_A42_bc86__testmultiplegenomes.RAST.CDS.2172

56. S dihydroorotate NAD plus oxidoreductase, EC 1.3.1.14, 1.3.3.2
   NAD + S-Dihydroorotate <=> NADH + H+ + Orotate  (cytosol_0)
   Genes: Carnobacterium_maltaromaticum_A42_bc86__testmultiplegenomes.RAST.CDS.2168 or (Carnobacterium_maltaromaticum_A42_bc86__testmultiplegenomes.RAST.CDS.2167 or Carnobacterium_maltaromaticum_A42_bc86__testmultiplegenomes.RAST.CDS.2166)

57. Orotidine 5 phosphate diphosphate phospho alpha D ribosyl transferase, EC 2.4.2.10
   PRPP + Orotate => PPi + H+ + Orotidylic acid  (cytosol_0)
   Genes: Carnobacterium_maltaromaticum_A42_bc86__testmultiplegenomes.RAST.CDS.2163

58. orotidine 5 phosphate carboxy lyase UMP forming, EC 4.1.1.23
   H+ + Orotidylic acid => CO2 + UMP  (cytosol_0)
   Genes: Carnobacterium_maltaromaticum_A42_bc86__testmultiplegenomes.RAST.CDS.2164 or Carnobacterium_maltaromaticum_A42_bc86__testmultiplegenomes.RAST.CDS.2165

59. ATP UDP phosphotransferase, EC 2.7.4.6
   UDP + ATP => UTP + ADP  (cytosol_0)
   Genes: unknown gene

60. Uridine triphosphate pyrophosphohydrolase, EC 3.6.1.19, 3.6.1.8
   H2O + UTP => PPi + 2 H+ + UMP  (cytosol_0)
   Genes: Carnobacterium_maltaromaticum_A42_bc86__testmultiplegenomes.RAST.CDS.630

61. UTP L glutamine amido ligase ADP forming, EC 6.3.4.2
   H2O + ATP + L-Glutamine + UTP => ADP + Phosphate + L-Glutamate + CTP + 2 H+  (cytosol_0)
   Genes: Carnobacterium_maltaromaticum_A42_bc86__testmultiplegenomes.RAST.CDS.3515 or Carnobacterium_maltaromaticum_A42_bc86__testmultiplegenomes.RAST.CDS.3514

62. CTP diphosphohydrolase diphosphate forming, EC 3.6.1.-, 3.6.1.65, 3.6.1.8
   H2O + CTP => PPi + CMP + 2 H+  (cytosol_0)
   Genes: Carnobacterium_maltaromaticum_A42_bc86__testmultiplegenomes.RAST.CDS.630

63. UTP:ammonia ligase(ADP-forming), EC 6.3.4.2
   ATP + NH3 + UTP => ADP + Phosphate + CTP + 2 H+  (cytosol_0)
   Genes: Carnobacterium_maltaromaticum_A42_bc86__testmultiplegenomes.RAST.CDS.3514 or Carnobacterium_maltaromaticum_A42_bc86__testmultiplegenomes.RAST.CDS.3515

Genes: Carnobacterium_maltaromaticum_A42_bc86__testmultiplegenomes.RAST.CDS.1974, Carnobacterium_maltaromaticum_A42_bc86__testmultiplegenomes.RAST.CDS.1707, Carnobacterium_maltaromaticum_A42_bc86__testmultiplegenomes.RAST.CDS.4450, Carnobacterium_maltaromaticum_A42_bc86__testmultiplegenomes.RAST.CDS.235, Carnobacterium_maltaromaticum_A42_bc86__testmultiplegenomes.RAST.CDS.4449, Carnobacterium_maltaromaticum_A42_bc86__testmultiplegenomes.RAST.CDS.236, Carnobacterium_maltaromaticum_A42_bc86__testmultiplegenomes.RAST.CDS.237, Carnobacterium_maltaromaticum_A42_bc86__testmultiplegenomes.RAST.CDS.234, Carnobacterium_maltaromaticum_A42_bc86__testmultiplegenomes.RAST.CDS.3327, Carnobacterium_maltaromaticum_A42_bc86__testmultiplegenomes.RAST.CDS.3328, Carnobacterium_maltaromaticum_A42_bc86__testmultiplegenomes.RAST.CDS.1489, Carnobacterium_maltaromaticum_A42_bc86__testmultiplegenomes.RAST.CDS.2164, Carnobacterium_maltaromaticum_A42_bc86__testmultiplegenomes.RAST.CDS.2165, Carnobacterium_maltaromaticum_A42_bc86__testmultiplegenomes.RAST.CDS.619, Carnobacterium_maltaromaticum_A42_bc86__testmultiplegenomes.RAST.CDS.1840, Carnobacterium_maltaromaticum_A42_bc86__testmultiplegenomes.RAST.CDS.2402, Carnobacterium_maltaromaticum_A42_bc86__testmultiplegenomes.RAST.CDS.1783, Carnobacterium_maltaromaticum_A42_bc86__testmultiplegenomes.RAST.CDS.2163, Carnobacterium_maltaromaticum_A42_bc86__testmultiplegenomes.RAST.CDS.2171, Carnobacterium_maltaromaticum_A42_bc86__testmultiplegenomes.RAST.CDS.2852, Carnobacterium_maltaromaticum_A42_bc86__testmultiplegenomes.RAST.CDS.699, Carnobacterium_maltaromaticum_A42_bc86__testmultiplegenomes.RAST.CDS.630, Carnobacterium_maltaromaticum_A42_bc86__testmultiplegenomes.RAST.CDS.3479, Carnobacterium_maltaromaticum_A42_bc86__testmultiplegenomes.RAST.CDS.3478, Carnobacterium_maltaromaticum_A42_bc86__testmultiplegenomes.RAST.CDS.1037, Carnobacterium_maltaromaticum_A42_bc86__testmultiplegenomes.RAST.CDS.2175, Carnobacterium_maltaromaticum_A42_bc86__testmultiplegenomes.RAST.CDS.2176, Carnobacterium_maltaromaticum_A42_bc86__testmultiplegenomes.RAST.CDS.1043, Carnobacterium_maltaromaticum_A42_bc86__testmultiplegenomes.RAST.CDS.1658, Carnobacterium_maltaromaticum_A42_bc86__testmultiplegenomes.RAST.CDS.1657, Carnobacterium_maltaromaticum_A42_bc86__testmultiplegenomes.RAST.CDS.3515, Carnobacterium_maltaromaticum_A42_bc86__testmultiplegenomes.RAST.CDS.3514, Carnobacterium_maltaromaticum_A42_bc86__testmultiplegenomes.RAST.CDS.2172, Carnobacterium_maltaromaticum_A42_bc86__testmultiplegenomes.RAST.CDS.2169, Carnobacterium_maltaromaticum_A42_bc86__testmultiplegenomes.RAST.CDS.2170, Carnobacterium_maltaromaticum_A42_bc86__testmultiplegenomes.RAST.CDS.2168, Carnobacterium_maltaromaticum_A42_bc86__testmultiplegenomes.RAST.CDS.2167, Carnobacterium_maltaromaticum_A42_bc86__testmultiplegenomes.RAST.CDS.2166, Carnobacterium_maltaromaticum_A42_bc86__testmultiplegenomes.RAST.CDS.4191, Carnobacterium_maltaromaticum_A42_bc86__testmultiplegenomes.RAST.CDS.4189, Carnobacterium_maltaromaticum_A42_bc86__testmultiplegenomes.RAST.CDS.4190, Carnobacterium_maltaromaticum_A42_bc86__testmultiplegenomes.RAST.CDS.3473, Carnobacterium_maltaromaticum_A42_bc86__testmultiplegenomes.RAST.CDS.2241, Carnobacterium_maltaromaticum_A42_bc86__testmultiplegenomes.RAST.CDS.4222, Carnobacterium_maltaromaticum_A42_bc86__testmultiplegenomes.RAST.CDS.4219, Carnobacterium_maltaromaticum_A42_bc86__testmultiplegenomes.RAST.CDS.4221, Carnobacterium_maltaromaticum_A42_bc86__testmultiplegenomes.RAST.CDS.4220, Carnobacterium_maltaromaticum_A42_bc86__testmultiplegenomes.RAST.CDS.2436, Carnobacterium_maltaromaticum_A42_bc86__testmultiplegenomes.RAST.CDS.2045, Carnobacterium_maltaromaticum_A42_bc86__testmultiplegenomes.RAST.CDS.1958, Carnobacterium_maltaromaticum_A42_bc86__testmultiplegenomes.RAST.CDS.3464, Carnobacterium_maltaromaticum_A42_bc86__testmultiplegenomes.RAST.CDS.417, Carnobacterium_maltaromaticum_A42_bc86__testmultiplegenomes.RAST.CDS.1332, Carnobacterium_maltaromaticum_A42_bc86__testmultiplegenomes.RAST.CDS.3311, Carnobacterium_maltaromaticum_A42_bc86__testmultiplegenomes.RAST.CDS.2156, Carnobacterium_maltaromaticum_A42_bc86__testmultiplegenomes.RAST.CDS.2032